One subsystem of combine_halo_meta100_iJO1366_gap_fill_with_core_biomass_without_missing_genes (Halo-GEM), a genome-scale metabolic model of an organism that the file does not name: 41 reactions and 18 genes.

- CoA + 3-Oxooctadecanoyl-CoA <-> acetyl-CoA + Palmitoyl-CoA (n-C16:0CoA) in the cytosol. Acetyl-CoA acyltransferase (hexadecanoyl-CoA), (r), encoded by g3308. Rhea 35279, 35280; MetaNetX MNXR95204.
- acetyl-CoA + Acyl carrier protein <-> Acetyl-ACP + CoA in the cytosol. Acetyl-CoA ACP transacylase (EC 2.3.1.-, 2.3.1.179, 2.3.1.180, 2.3.1.38, 2.3.1.41, 2.3.1.85, 2.3.1.86), encoded by g0320 and g3259. KEGG R01624; MetaNetX MNXR95376.
- Acetyl-ACP + Malonyl-acyl-carrierprotein- + H+ -> Acyl carrier protein + Acetoacetyl-ACP + CO2 in the cytosol. Beta-ketoacyl-ACP synthase (EC 2.3.1.-, 2.3.1.179, 2.3.1.180, 2.3.1.41, 2.3.1.85, 2.3.1.86), encoded by g2077 or g0319. KEGG R04355; MetaNetX MNXR100912.
- Acyl carrier protein + malonyl-CoA <-> CoA + Malonyl-acyl-carrierprotein- in the cytosol. Malonyl-CoA-ACP transacylase (EC 2.3.1.-, 2.3.1.0, 2.3.1.39, 2.3.1.85, 2.3.1.86), encoded by g0320 and g0322. KEGG R01626; MetaNetX MNXR101421.
- Malonyl-acyl-carrierprotein- + H+ -> Acetyl-ACP + CO2 in the cytosol. Malonyl-ACP decarboxylase (EC 2.3.1.-, 4.1.1.87), encoded by g2077. KEGG R09482; MetaNetX MNXR101327.
- acetyl-CoA + Malonyl-acyl-carrierprotein- + H+ -> Acetoacetyl-ACP + CO2 + CoA in the cytosol. Beta-ketoacyl-ACP synthase (2) (EC 2.3.1.180), encoded by g3259 or g1221. KEGG R10707; MetaNetX MNXR100913.
- 2 acetyl-CoA <-> acetoacetyl-CoA + CoA in the cytosol. Acetyl-CoA C-acetyltransferase (EC 2.3.1.9), encoded by g3298 or g2299 or g3280 or g3308. Rhea 21036, 21037; KEGG R00238; MetaNetX MNXR95194.
- acetoacetyl-CoA + NADH + H+ <-> (S)-3-hydroxy-isobutanoyl-CoA + NAD+ in the cytosol. 3-hydroxyacyl-CoA dehydrogenase (acetoacetyl-CoA) (EC 1.1.1.35), encoded by g3307 or g2964. Rhea 30799, 30800; KEGG R01975; MetaNetX MNXR100541.
- (S)-3-hydroxy-isobutanoyl-CoA <-> crotonyl-CoA + H2O in the cytosol. 3-hydroxyacyl-CoA dehydratase (3-hydroxybutanoyl-CoA) (EC 4.2.1.150, 4.2.1.17, 4.2.1.55), encoded by g3307 or g2965. Rhea 26558, 26559; KEGG R03026; MetaNetX MNXR97883.
- butanoyl-CoA + FAD <-> crotonyl-CoA + FADH2 in the cytosol. Acyl-CoA dehydrogenase (butanoyl-CoA) (EC 1.3.3.6, 1.3.8.1, 1.3.8.7, 1.3.99.-, 1.3.99.3), encoded by g0165. Rhea 24004, 24005; KEGG R01175; MetaNetX MNXR95302.
- acetyl-CoA + Hexanoyl-CoA (n-C6:0CoA) <-> CoA + 3-Oxooctanoyl-CoA in the cytosol. Acetyl-CoA C-acyltransferase (hexanoyl-CoA) (r) (EC 2.3.1.9), encoded by g3308. MetaNetX MNXR95197.
- 3-Oxooctanoyl-CoA + NADH + H+ <-> (S)-3-Hydroxyoctanoyl-CoA + NAD+ in the cytosol. 3-hydroxyacyl-CoA dehydrogenase (3-oxooctanoyl-CoA) (EC 1.1.1.211, 1.1.1.35), encoded by g3307. Rhea 31195, 31196; KEGG R04745; MetaNetX MNXR100544.
- (S)-3-Hydroxyoctanoyl-CoA <-> Trans-Oct-2-enoyl-CoA + H2O in the cytosol. 3-hydroxyacyl-CoA dehydratase (3-hydroxyoctanoyl-CoA) (EC 4.2.1.17, 4.2.1.74), encoded by g3307. Rhea 31199, 31200; KEGG R04746; MetaNetX MNXR97888.
- octanoyl-CoA + FAD <-> Trans-Oct-2-enoyl-CoA + FADH2 in the cytosol. Acyl-CoA dehydrogenase (octanoyl-CoA) (EC 1.3.3.6, 1.3.8.7, 1.3.8.8, 1.3.99.-, 1.3.99.3), encoded by g0165. Rhea 30943, 30944; KEGG R03777; MetaNetX MNXR95304.
- acetyl-CoA + octanoyl-CoA <-> CoA + 3-oxodecanoyl-CoA in the cytosol. Acetyl-CoA C-acyltransferase (octanoyl-CoA) (r) (EC 2.3.1.16, 2.3.1.9), encoded by g3308. Rhea 31087, 31088; KEGG R03778; MetaNetX MNXR95198.
- 3-oxodecanoyl-CoA + NADH + H+ <-> (S)-3-hydroxydecanoyl-CoA + NAD+ in the cytosol. 3-hydroxyacyl-CoA dehydrogenase (3-oxodecanoyl-CoA) (EC 1.1.1.211, 1.1.1.35), encoded by g3307. Rhea 31187, 31188; KEGG R04743; MetaNetX MNXR100545.
- (S)-3-hydroxydecanoyl-CoA <-> (2E)-dec-2-enoyl-CoA + H2O in the cytosol. 3-hydroxyacyl-CoA dehydratase (3-hydroxydecanoyl-CoA) (EC 4.2.1.17, 4.2.1.74), encoded by g3307. Rhea 31191, 31192; KEGG R04744; MetaNetX MNXR97889.
- FAD + Decanoyl-CoA (n-C10:0CoA) <-> FADH2 + (2E)-dec-2-enoyl-CoA in the cytosol. Acyl-CoA dehydrogenase (decanoyl-CoA) (EC 1.3.99.3), encoded by g0165. MetaNetX MNXR95298.
- acetyl-CoA + myristoyl-CoA <-> 3-Oxohexadecanoyl-CoA + CoA in the cytosol. Acetyl-CoA C-acyltransferase (tetradecanoyl-CoA) (r) (EC 2.3.1.155, 2.3.1.16, 2.3.1.9), encoded by g3308. Rhea 18161, 18162; KEGG R03991; MetaNetX MNXR95203.
- 3-Oxohexadecanoyl-CoA + NADH + H+ <-> (S)-3-Hydroxyhexadecanoyl-CoA + NAD+ in the cytosol. 3-hydroxyacyl-CoA dehydrogenase (3-oxohexadecanoyl-CoA) (EC 1.1.1.211, 1.1.1.35), encoded by g3307. Rhea 31159, 31160; KEGG R04737; MetaNetX MNXR100548.
- (S)-3-Hydroxyhexadecanoyl-CoA <-> Trans-Hexadec-2-enoyl-CoA + H2O in the cytosol. 3-hydroxyacyl-CoA dehydratase (3-hydroxyhexadecanoyl-CoA) (EC 4.2.1.17, 4.2.1.74), encoded by g3307. Rhea 31163, 31164; KEGG R04738; MetaNetX MNXR97892.
- FAD + Palmitoyl-CoA (n-C16:0CoA) <-> Trans-Hexadec-2-enoyl-CoA + FADH2 in the cytosol. Acyl-CoA dehydrogenase (hexadecanoyl-CoA) (EC 1.3.3.6, 1.3.8.7, 1.3.8.8, 1.3.8.9, 1.3.99.-, 1.3.99.3), encoded by g0165. Rhea 30747, 30748; KEGG R01279; MetaNetX MNXR95301.
- Hexadecenoyl-CoA (n-C16:1CoA) <-> Trans-Hexadec-2-enoyl-CoA in the cytosol. 3-cis-2-trans-enoyl-CoA isomerase (EC 5.3.3.8), encoded by g3307. MetaNetX MNXR96941.
- acetyl-CoA + Decanoyl-CoA (n-C10:0CoA) <-> CoA + 3-Oxododecanoyl-CoA in the cytosol. Acetyl-CoA C-acyltransferase (decanoyl-CoA) (r) (EC 2.3.1.9), encoded by g3308. MetaNetX MNXR95199.
- 3-Oxododecanoyl-CoA + NADH + H+ <-> (S)-3-Hydroxydodecanoyl-CoA + NAD+ in the cytosol. 3-hydroxyacyl-CoA dehydrogenase (3-oxododecanoyl-CoA) (EC 1.1.1.211, 1.1.1.35), encoded by g3307. Rhea 31179, 31180; KEGG R04741; MetaNetX MNXR100546.
- (S)-3-Hydroxydodecanoyl-CoA <-> Trans-Dodec-2-enoyl-CoA + H2O in the cytosol. 3-hydroxyacyl-CoA dehydratase (3-hydroxydodecanoyl-CoA) (EC 4.2.1.17, 4.2.1.74), encoded by g3307. Rhea 31075, 31076; KEGG R04170; MetaNetX MNXR97890.
- FAD + Dodecanoyl-CoA (n-C12:0CoA) <-> Trans-Dodec-2-enoyl-CoA + FADH2 in the cytosol. Acyl-CoA dehydrogenase (dodecanoyl-CoA) (EC 1.3.3.6, 1.3.8.7, 1.3.8.8, 1.3.99.-, 1.3.99.3), encoded by g0165. Rhea 31039, 31040; KEGG R03857; MetaNetX MNXR95299.
- acetyl-CoA + Dodecanoyl-CoA (n-C12:0CoA) <-> CoA + 3-Oxotetradecanoyl-CoA in the cytosol. Acetyl-CoA C-acyltransferase (dodecanoyl-CoA) (r) (EC 2.3.1.16, 2.3.1.9), encoded by g3308. Rhea 31091, 31092; KEGG R03858; MetaNetX MNXR95201.
- 3-Oxotetradecanoyl-CoA + NADH + H+ <-> (S)-3-Hydroxytetradecanoyl-CoA + NAD+ in the cytosol. 3-hydroxyacyl-CoA dehydrogenase (3-oxotetradecanoyl-CoA) (EC 1.1.1.211, 1.1.1.35), encoded by g3307. Rhea 31167, 31168; KEGG R04739; MetaNetX MNXR100547.
- (S)-3-Hydroxytetradecanoyl-CoA <-> 2E)-tetradec-2-enoyl-CoA + H2O in the cytosol. 3-hydroxyacyl-CoA dehydratase (3-hydroxytetradecanoyl-CoA) (EC 4.2.1.17, 4.2.1.74), encoded by g3307. Rhea 31171, 31172; KEGG R04740; MetaNetX MNXR97891.
- FAD + myristoyl-CoA <-> 2E)-tetradec-2-enoyl-CoA + FADH2 in the cytosol. Acyl-CoA dehydrogenase (tetradecanoyl-CoA) (EC 1.3.3.6, 1.3.8.7, 1.3.8.8, 1.3.8.9, 1.3.99.-, 1.3.99.3), encoded by g0165. Rhea 28358, 28359; KEGG R03990; MetaNetX MNXR95300.
- Tetradecenoyl-CoA (n-C14:1CoA) <-> 2E)-tetradec-2-enoyl-CoA in the cytosol. 3-cis-2-trans-enoyl-CoA isomerase (EC 5.3.3.8), encoded by g3307. MetaNetX MNXR96940.
- acetyl-CoA + butanoyl-CoA <-> CoA + 3-oxohexanoyl-CoA in the cytosol. Acetyl-CoA C-acyltransferase (butanoyl-CoA) (r) (EC 2.3.1.16, 2.3.1.9), encoded by g3298 or g3308. Rhea 31111, 31112; KEGG R01177; MetaNetX MNXR95196.
- 3-oxohexanoyl-CoA + NADH + H+ <-> NAD+ + (S)-3-hydroxyhexanoyl-CoA in the cytosol. 3-hydroxyacyl-CoA dehydrogenase (3-oxohexanoyl-CoA) (EC 1.1.1.211, 1.1.1.35), encoded by g3307. Rhea 31143, 31144; KEGG R04748; MetaNetX MNXR100543.
- (S)-3-hydroxyhexanoyl-CoA <-> trans-hex-2-enoyl-CoA + H2O in the cytosol. 3-hydroxyacyl-CoA dehydratase (3-hydroxyhexanoyl-CoA) (EC 4.2.1.17, 4.2.1.74), encoded by g3307 or g2965. Rhea 30547, 30548; KEGG R04749; MetaNetX MNXR97886.
- FAD + Hexanoyl-CoA (n-C6:0CoA) <-> trans-hex-2-enoyl-CoA + FADH2 in the cytosol. Acyl-CoA dehydrogenase (hexanoyl-CoA) (EC 1.3.99.3), encoded by g0165. MetaNetX MNXR95303.
- acetyl-CoA + ATP + carbonic acid -> ADP + malonyl-CoA + H+ + phosphate in the cytosol. Acetyl-CoA carboxylase (EC 6.4.1.2), encoded by g0078 and g0079 and g2476 and g3638. Rhea 11308, 11309; KEGG R00742; MetaNetX MNXR95219.
- FAD + Stearoyl-CoA (n-C18:0CoA) <-> Trans-Octadec-2-enoyl-CoA + FADH2 in the cytosol. Acyl-CoA dehydrogenase (octadecanoyl-CoA), encoded by g0165. Rhea 40843, 40844; MetaNetX MNXR95317.
- Octadecenoyl-CoA (n-C18:1CoA) <-> Trans-Octadec-2-enoyl-CoA in the cytosol. 3-cis-2-trans-enoyl-CoA isomerase (EC 5.3.3.8), encoded by g3307. MetaNetX MNXR96942.
- (S)-3-Hydroxyoctadecanoyl-CoA <-> Trans-Octadec-2-enoyl-CoA + H2O in the cytosol. 3-hydroxyacyl-CoA dehydratase (3-hydroxyoctadecanoyl-CoA) (EC 4.2.1.134, 4.2.1.17), encoded by g3307. MetaNetX MNXR97893.
- 3-Oxooctadecanoyl-CoA + NADH + H+ <-> (S)-3-Hydroxyoctadecanoyl-CoA + NAD+ in the cytosol. 3-hydroxyacyl-CoA dehydrogenase (3-oxooctadecanoyl-CoA), peroxisomal (EC 1.1.1.35), encoded by g3307. MetaNetX MNXR100549.

Genes: g2077, g0319, g0320, g3259, g0322, g3298, g2299, g3280, g3308, g0078, g0079, g2476, g3638, g0165, g1221, g3307, g2964, g2965

Subsystem: Membrane Lipid Metabolism